2702.459 (emmamglass/bacterialvaginosis_interactions): Terpenoid backbone biosynthesis
Organism: Gardnerella vaginalis
9 reactions and 6 genes.
The model file names no subsystems; reactions are grouped by the subsystem or pathway that their identifiers have in BiGG, VMH, KEGG or MetaCyc, so a group may be only a fragment of its pathway.
Gene identifiers with a prefix, such as tfr:BR63_04245, appear to be sequence matches in KEGG and can belong to other species.

reaction | equation | compartment | EC | gene rule | PMID
(E)-4-hydroxy-3-methylbut-2-en-1-yl diphosphate reductase | 1-Hydroxy-2-methyl-2-butenyl 4-diphosphate + NADH + H+ => H2O + NAD + DMAPP | cytosol | 1.17.1.2 | tfr:BR63_04245 | -
Isopentenylpyrophosphate Isomerase | Isopentenyldiphosphate <=> DMAPP | cytosol | 5.3.3.2 | gva:HMPREF0424_0314 | -
(2E,6E)-farnesyl diphosphate synthetase | Isopentenyldiphosphate + DMAPP => PPi + H+ + Geranyldiphosphate | cytosol | 2.5.1.1 | gva:HMPREF0424_0690 | -
(2E,6E)-farnesyl diphosphate synthase | Geranyldiphosphate + Isopentenyldiphosphate => Farnesyldiphosphate + PPi + H+ | cytosol | 2.5.1.10 | gva:HMPREF0424_0690 | -
Trans,Trans-Farnesyl-Diphosphate:Isopentenyl-Diphosphate Farnesyltranstransferase | Isopentenyldiphosphate + Farnesyldiphosphate => Geranylgeranyl diphosphate + PPi + H+ | cytosol | 2.5.1.29 | gva:HMPREF0424_0690 | -
(E)-4-hydroxy-3-methylbut-2-en-1-yl diphosphate reductase | NADPH + H+ + 1-Hydroxy-2-methyl-2-butenyl 4-diphosphate => H2O + NADP + Isopentenyldiphosphate | cytosol | 1.17.1.2 | tfr:BR63_04245 | -
Di-Trans,Poly-Cis-Decaprenyl-Diphosphate:Isopentenyl-Diphosphate | trans,trans,cis-Geranylgeranyl diphosphate + 7 Isopentenyldiphosphate => Bactoprenyl diphosphate + 7 PPi + 7 H+ | cytosol | 2.5.1.31 | gvg:HMPREF0421_20508 | -
Hydroxymethylglutaryl-Coa Reductase | Mevalonic acid + 2 NAD + CoA <=> HMG-CoA + 2 NADH + 2 H+ | cytosol | 1.1.1.88 | gva:HMPREF0424_0360 | -
Atp:(R)-5-Diphosphomevalonate Carboxy-Lyase (Adding Atp; Isopentenyl-Diphosphate-Forming) | 5-diphosphomevalonate + ATP => Isopentenyldiphosphate + ADP + Phosphate + CO2 | cytosol | 4.1.1.33 | gva:HMPREF0424_0313 | -